One subsystem of SRR9274879.asm1 (Gibbons-Lab/2021_microbiome_course_data), a genome-scale metabolic model of an organism or community that the file does not name: 173 reactions and 117 genes (part 1 of 2).
The model file names no subsystems; reactions are grouped by the subsystem or pathway that their identifiers have in BiGG, VMH, KEGG or MetaCyc, so a group may be only a fragment of its pathway.

1. 2  hydroxymethyl phenol transport inout via proton symport
   2 Hydroxymethyl phenol [extracellular space] + H+ [extracellular space] <=> 2 Hydroxymethyl phenol [cytosol] + H+ [cytosol]
   MetaNetX MNXR94804

2. 2 Phosphoglycolate transport inout via proton symport
   2-Phosphoglycolate [extracellular space] + H+ [extracellular space] <=> 2-Phosphoglycolate [cytosol] + H+ [cytosol]
   MetaNetX MNXR94822

3. 3 methylbutanoic acid transport H symport
   3 methylbutanoic acid [cytosol] + H+ [cytosol] <=> 3 methylbutanoic acid [extracellular space] + H+ [extracellular space]

4. MNXR68734
   4-Hydroxy-benzyl alcohol [extracellular space] <=> 4-Hydroxy-benzyl alcohol [cytosol]

5. Trans-4-Hydroxy-L-proline transport (transport mechanism unknown - evidence from biolog data)
   Trans 4 Hydroxy L proline [extracellular space] <=> Trans 4 Hydroxy L proline [cytosol]

6. Acetoacetate transport (transport mechanism unknown - evidence from biolog data)
   Acetoacetate [extracellular space] <=> Acetoacetate [cytosol]

7. N-Acetyl-D-glucosamine transport via PEP:Pyr PTS
   N-Acetyl-D-glucosamine [extracellular space] + Phosphoenolpyruvate [cytosol] => N-Acetyl-D-glucosamine 6-phosphate [cytosol] + Pyruvate [cytosol]
   Genes: k141_32_110 or k141_89_16 or (k141_32_110 and k141_89_16)
   MetaNetX MNXR95253

8. Galactose transport via PTS
   D-Galactose [extracellular space] + Phosphoenolpyruvate [cytosol] <=> D-Galactose 6-phosphate [cytosol] + Pyruvate [cytosol]
   Genes: k141_89_16

9. L-alanine transport via ABC system
   L-Alanine [extracellular space] + ATP [cytosol] + H2O [cytosol] => ADP [cytosol] + L-Alanine [cytosol] + H+ [cytosol] + Phosphate [cytosol]
   Genes: k141_53_41 or k141_79_85 or k141_95_46 or k141_95_47 or (k141_79_54 and k141_79_55 and k141_79_56 and k141_79_57 and k141_79_58)
   MetaNetX MNXR95703

10. Arbutin transport via PEPPyr PTS
   Arbutin [extracellular space] + Phosphoenolpyruvate [cytosol] => Arbutin 6-phosphate [cytosol] + Pyruvate [cytosol]
   Genes: k141_89_16 or (k141_32_110 and k141_89_16)
   Rhea 34943, 34944; MetaNetX MNXR95932

11. L-arabinose transport via ABC system, EC 3.6.3.17
   L-Arabinose [extracellular space] + ATP [cytosol] + H2O [cytosol] => ADP [cytosol] + L-Arabinose [cytosol] + H+ [cytosol] + Phosphate [cytosol]
   Genes: k141_24_8 and k141_51_15 and k141_65_18
   MetaNetX MNXR95935

12. L-arabinose transport via proton symport
   L-Arabinose [extracellular space] + H+ [extracellular space] => L-Arabinose [cytosol] + H+ [cytosol]
   Genes: k141_56_17 or k141_65_19
   MetaNetX MNXR95936

13. L-ascorbate transport via PEP:Pyr PTS
   L-Ascorbate [extracellular space] + Phosphoenolpyruvate [cytosol] => L-ascorbate-6-phosphate [cytosol] + Pyruvate [cytosol]
   Genes: k141_89_16

14. L-aspartate transport via ABC system, EC 3.6.3.21
   L-Aspartate [extracellular space] + ATP [cytosol] + H2O [cytosol] => ADP [cytosol] + L-Aspartate [cytosol] + H+ [cytosol] + Phosphate [cytosol]
   Genes: k141_53_41 or k141_79_85 or k141_95_45 or k141_95_46 or k141_95_47 or (k141_95_46 and k141_95_47)
   Rhea 29039, 29040; MetaNetX MNXR96103

15. Beta Alanine transport in via proton symport
   Beta-Alanine [extracellular space] + H+ [extracellular space] => Beta-Alanine [cytosol] + H+ [cytosol]
   Genes: k141_74_79 or k141_83_231
   Rhea 29459, 29460; MetaNetX MNXR96212

16. Biotin ABC transporter
   ATP [cytosol] + Biotin [extracellular space] + H2O [cytosol] => ADP [cytosol] + Biotin [cytosol] + H+ [cytosol] + Phosphate [cytosol]
   Genes: k141_39_2 and k141_95_24

17. Calcium efflux  via ABC system, EC 3.6.3.8
   ATP [cytosol] + Calcium [cytosol] + H2O [cytosol] => ADP [cytosol] + Calcium [extracellular space] + H+ [cytosol] + Phosphate [cytosol]
   Genes: k141_51_6
   Rhea 18105, 18106; MetaNetX MNXR96435

18. Cadmium transport out via ABC system, EC 3.6.3.3, 3.6.3.46
   ATP [cytosol] + Cadmium [cytosol] + H2O [cytosol] => ADP [cytosol] + Cadmium [extracellular space] + H+ [cytosol] + Phosphate [cytosol]
   Genes: k141_23_17 or k141_85_70
   Rhea 12132, 12133; MetaNetX MNXR96495

19. Cellobiose transport via ATP transporter
   ATP [cytosol] + Cellobiose [extracellular space] + H2O [cytosol] => ADP [cytosol] + Cellobiose [cytosol] + H+ [cytosol] + Phosphate [cytosol]
   Genes: k141_83_151
   MetaNetX MNXR96587

20. Choline sulfate transport in via ABC system
   ATP [cytosol] + Choline sulfate [extracellular space] + H2O [cytosol] => ADP [cytosol] + Choline sulfate [cytosol] + H+ [cytosol] + Phosphate [cytosol]
   Genes: k141_27_51
   MetaNetX MNXR96706

21. L-carnitine transport via ABC system
   ATP [cytosol] + L-Carnitine [extracellular space] + H2O [cytosol] => ADP [cytosol] + L-Carnitine [cytosol] + H+ [cytosol] + Phosphate [cytosol]
   Genes: k141_27_51
   Rhea 38719, 38720; MetaNetX MNXR96905

22. Cytosine transport in via proton symport
   Cytosine [extracellular space] + H+ [extracellular space] => Cytosine [cytosol] + H+ [cytosol]
   Genes: k141_73_4
   Rhea 29935, 29936; MetaNetX MNXR96929

23. L-cysteine transport via ABC system, EC 3.6.3.21
   ATP [cytosol] + L-Cysteine [extracellular space] + H2O [cytosol] => ADP [cytosol] + L-Cysteine [cytosol] + H+ [cytosol] + Phosphate [cytosol]
   Genes: k141_53_41 or k141_79_85 or k141_95_46 or k141_95_47 or (k141_79_112 and k141_79_82 and k141_95_46)
   Rhea 29783, 29784; MetaNetX MNXR97025

24. Major Facilitator(MFS) TCDB:2.A.1.14.6
   Chloride [extracellular space] <=> Chloride [cytosol]
   Genes: k141_85_58
   Rhea 29823, 29824; MetaNetX MNXR96797

25. D-alanine transport via proton symport
   D-Alanine [extracellular space] + H+ [extracellular space] => D-Alanine [cytosol] + H+ [cytosol]
   Genes: k141_85_12 or k141_85_25
   Rhea 28903, 28904; MetaNetX MNXR97135

26. Dextrin transport in via proton symport
   Dextrin [extracellular space] + H+ [extracellular space] => Dextrin [cytosol] + H+ [cytosol]
   MetaNetX MNXR97260

27. Dipeptide transport via ABC system  ala asp
   Ala L asp L [extracellular space] + ATP [cytosol] + H2O [cytosol] => ADP [cytosol] + Ala L asp L [cytosol] + H+ [cytosol] + Phosphate [cytosol]
   Genes: k141_83_121 and k141_83_151 and k141_83_152
   Rhea 37263, 37264; MetaNetX MNXR97467

28. Dipeptide transport via ABC system  gly glu
   ATP [cytosol] + Gly glu L [extracellular space] + H2O [cytosol] => ADP [cytosol] + Gly glu L [cytosol] + H+ [cytosol] + Phosphate [cytosol]
   Genes: k141_83_121 and k141_83_151 and k141_83_152
   MetaNetX MNXR97468

29. Dipeptide transport via ABC system  met ala
   ATP [cytosol] + H2O [cytosol] + Met L ala L C8H16N2O3S [extracellular space] => ADP [cytosol] + H+ [cytosol] + Met L ala L C8H16N2O3S [cytosol] + Phosphate [cytosol]
   Genes: k141_83_121 and k141_83_151 and k141_83_152
   MetaNetX MNXR97470

30. Dipeptide transport via ABC system  gly asp
   ATP [cytosol] + Gly asp L [extracellular space] + H2O [cytosol] => ADP [cytosol] + Gly asp L [cytosol] + H+ [cytosol] + Phosphate [cytosol]
   Genes: k141_83_121 and k141_83_151 and k141_83_152
   MetaNetX MNXR142734

31. Dipeptide transport via ABC system  gly pro L
   ATP [cytosol] + Gly pro L C7H12N2O3 [extracellular space] + H2O [cytosol] => ADP [cytosol] + Gly pro L C7H12N2O3 [cytosol] + H+ [cytosol] + Phosphate [cytosol]
   Genes: k141_83_121 and k141_83_151 and k141_83_152
   MetaNetX MNXR97472

32. Dipeptide transport via ABC system  cgly
   ATP [cytosol] + Cys Gly [extracellular space] + H2O [cytosol] => ADP [cytosol] + Cys Gly [cytosol] + H+ [cytosol] + Phosphate [cytosol]
   Genes: k141_83_121 and k141_83_151 and k141_83_152
   MetaNetX MNXR96656

33. Dipeptide transport via ABC system  ala glu
   Ala L glu L [extracellular space] + ATP [cytosol] + H2O [cytosol] => ADP [cytosol] + Ala L glu L [cytosol] + H+ [cytosol] + Phosphate [cytosol]
   Genes: k141_83_121 and k141_83_151 and k141_83_152
   MetaNetX MNXR97474

34. Dipeptide transport via ABC system  gly asn
   ATP [cytosol] + Gly asn L [extracellular space] + H2O [cytosol] => ADP [cytosol] + Gly asn L [cytosol] + H+ [cytosol] + Phosphate [cytosol]
   Genes: k141_83_121 and k141_83_151 and k141_83_152
   MetaNetX MNXR97479

35. 5-Deoxy-D-ribose transport by diffusion
   5'-deoxyribose [cytosol] => 5'-deoxyribose [extracellular space]

36. S-methyl-5-thio-D-ribose 1-phosphate transport via diffusion
   5-Methylthio-5-deoxy-D-ribulose 1-phosphate [cytosol] => 5-Methylthio-5-deoxy-D-ribulose 1-phosphate [extracellular space]

37. D-serine transport via proton symport
   H+ [extracellular space] + D-Serine [extracellular space] => H+ [cytosol] + D-Serine [cytosol]
   Genes: k141_85_12 or k141_85_25
   MetaNetX MNXR97798

38. 1-deoxy-d-xyluose transport
   1-deoxy-D-xylulose [extracellular space] <=> 1-deoxy-D-xylulose [periplasm]
   Rhea 28446, 28447; MetaNetX MNXR97833

39. Iron (II) transport via ABC system
   ATP [cytosol] + Fe2+ [extracellular space] + H2O [cytosol] => ADP [cytosol] + Fe2+ [cytosol] + H+ [cytosol] + Phosphate [cytosol]
   Genes: k141_27_23 or k141_83_172 or k141_95_9
   MetaNetX MNXR99504

40. Iron (III) transport via ABC system, EC 3.6.3.30
   ATP [cytosol] + Iron (Fe3+) [extracellular space] + H2O [cytosol] => ADP [cytosol] + Iron (Fe3+) [cytosol] + H+ [cytosol] + Phosphate [cytosol]
   Genes: k141_27_23 or k141_47_43 or k141_47_67 or k141_53_145 or k141_53_59 or k141_74_11
   Rhea 12332, 12333; MetaNetX MNXR99525

41. Ferric iron uptake, plasma membrane
   Iron (Fe3+) [extracellular space] <=> Iron (Fe3+) [cytosol]
   Genes: k141_85_2
   Rhea 34971, 34972; MetaNetX MNXR99522

42. Iron  III  dicitrate transport via ABC system
   ATP [cytosol] + 2 Citrate [extracellular space] + Iron (Fe3+) [extracellular space] + H2O [cytosol] => ADP [cytosol] + 2 Citrate [cytosol] + Iron (Fe3+) [cytosol] + H+ [cytosol] + Phosphate [cytosol]
   Genes: k141_53_145 or k141_53_59
   MetaNetX MNXR99538

43. D-fructose transport via PEP:Pyr PTS
   D-Fructose [extracellular space] + Phosphoenolpyruvate [cytosol] => D-Fructose 1-phosphate [cytosol] + Pyruvate [cytosol]
   Genes: k141_89_16
   MetaNetX MNXR99661

44. D-fructose transport in via proton symport (periplasm)
   D-Fructose [periplasm] + H+ [periplasm] => D-Fructose [cytosol] + H+ [cytosol]
   Genes: k141_83_33
   MetaNetX MNXR99664

45. Galactomannan transport via ABC system
   ATP [cytosol] + Galactomannan(n=4 repeat units mannose, alpha-1,4 man) [extracellular space] + H2O [cytosol] => ADP [cytosol] + Galactomannan(n=4 repeat units mannose, alpha-1,4 man) [cytosol] + H+ [cytosol] + Phosphate [cytosol]
   Genes: k141_79_95 and k141_83_153 and k141_83_154
   MetaNetX MNXR99989

46. Galactomannan transport via ABC system
   ATP [cytosol] + Galactomannan(n=6 repeat units mannose, alpha-1,4 man) [extracellular space] + H2O [cytosol] => ADP [cytosol] + Galactomannan(n=6 repeat units mannose, alpha-1,4 man) [cytosol] + H+ [cytosol] + Phosphate [cytosol]
   Genes: k141_79_95 and k141_83_153 and k141_83_154
   MetaNetX MNXR99994

47. Galactitol transport via PEP:Pyr PTS
   Galactitol [extracellular space] + Phosphoenolpyruvate [cytosol] => Galactitol 1-phosphate [cytosol] + Pyruvate [cytosol]
   Genes: k141_89_16
   MetaNetX MNXR100018

48. D-galactose transport via ABC system, EC 3.6.3.17
   ATP [cytosol] + D-Galactose [extracellular space] + H2O [cytosol] => ADP [cytosol] + D-Galactose [cytosol] + H+ [cytosol] + Phosphate [cytosol]
   Genes: k141_56_49 and k141_56_50
   MetaNetX MNXR100023

49. D galactose transport in via proton symport
   D-Galactose [extracellular space] + H+ [extracellular space] => D-Galactose [cytosol] + H+ [cytosol]
   Genes: k141_56_17 or k141_63_8 or k141_83_33
   Rhea 29019, 29020; MetaNetX MNXR100026

50. D-glucosamine transport via PEP:Pyr PTS
   D-Glucosamine [extracellular space] + Phosphoenolpyruvate [cytosol] => D-Glucosamine 6-phosphate [cytosol] + Pyruvate [cytosol]
   Genes: k141_32_110 or k141_89_16
   MetaNetX MNXR100034

51. Glucomannan transport via ABC system
   ATP [cytosol] + Glucomannan (n=4 repeat units, glc beta-1,4 man) [extracellular space] + H2O [cytosol] => ADP [cytosol] + Glucomannan (n=4 repeat units, glc beta-1,4 man) [cytosol] + H+ [cytosol] + Phosphate [cytosol]
   Genes: k141_79_95 and k141_83_153 and k141_83_154
   MetaNetX MNXR100182

52. Glucomannan transport via ABC system
   ATP [cytosol] + Glucomannan (n=6 repeat units, glc beta-1,4 man) [extracellular space] + H2O [cytosol] => ADP [cytosol] + Glucomannan (n=6 repeat units, glc beta-1,4 man) [cytosol] + H+ [cytosol] + Phosphate [cytosol]
   Genes: k141_79_95 and k141_83_153 and k141_83_154
   MetaNetX MNXR100187

53. D gluconate transport via proton symport
   D Gluconate [extracellular space] + H+ [extracellular space] => D Gluconate [cytosol] + H+ [cytosol]
   Genes: k141_47_59
   Rhea 28831, 28832; MetaNetX MNXR100209

54. D-gluconate transport via proton symport, reversible
   D-Gluconate [extracellular space] + H+ [extracellular space] => D-Gluconate [cytosol] + H+ [cytosol]
   Genes: k141_47_59
   Rhea 28831, 28832; MetaNetX MNXR100209

55. D-glucose transport via ABC system, EC 3.6.3.17
   ATP [cytosol] + D-Glucose [extracellular space] + H2O [cytosol] => ADP [cytosol] + D-Glucose [cytosol] + H+ [cytosol] + Phosphate [cytosol]
   Genes: k141_65_18 or (k141_51_15 and k141_65_4) or (k141_56_49 and k141_56_50) or (k141_65_4 and k141_79_36 and k141_79_38 and k141_89_3)
   MetaNetX MNXR100236

56. D-glucose transport via PEP:Pyr PTS
   D-Glucose [extracellular space] + Phosphoenolpyruvate [cytosol] => D-Glucose 6-phosphate [cytosol] + Pyruvate [cytosol]
   Genes: k141_32_110 or k141_89_16 or (k141_32_110 and k141_89_16)
   MetaNetX MNXR100237

57. L-glutamine transport via ABC system, EC 3.6.3.21
   ATP [cytosol] + L-Glutamine [extracellular space] + H2O [cytosol] => ADP [cytosol] + L-Glutamine [cytosol] + H+ [cytosol] + Phosphate [cytosol]
   Genes: k141_53_41 or k141_79_119 or k141_79_85 or k141_95_46 or k141_95_47 or (k141_79_113 and k141_79_85) or (k141_79_115 and k141_79_119) or (k141_95_46 and k141_95_47) or (k141_79_112 and k141_79_113 and k141_79_115 and k141_95_46) or (k141_79_113 and k141_95_43 and k141_95_44 and k141_95_45)
   Rhea 29895, 29896; MetaNetX MNXR100258

58. Glucan transport via ATP transporter
   ATP [cytosol] + Beta-1,3/1,4-glucan (Barley, n=6, Glc beta1->3,4 Glc) [extracellular space] + H2O [cytosol] => ADP [cytosol] + Beta-1,3/1,4-glucan (Barley, n=6, Glc beta1->3,4 Glc) [cytosol] + H+ [cytosol] + Phosphate [cytosol]
   MetaNetX MNXR100279

59. Glucan transport via ATP transporter
   ATP [cytosol] + Beta-1,3/1,4-glucan (Barley, n=4, Glc beta1->3,4 Glc) [extracellular space] + H2O [cytosol] => ADP [cytosol] + Beta-1,3/1,4-glucan (Barley, n=4, Glc beta1->3,4 Glc) [cytosol] + H+ [cytosol] + Phosphate [cytosol]
   MetaNetX MNXR100280

60. L-glutamate transport via ABC system, EC 3.6.3.21
   ATP [cytosol] + L-Glutamate [extracellular space] + H2O [cytosol] => ADP [cytosol] + L-Glutamate [cytosol] + H+ [cytosol] + Phosphate [cytosol]
   Genes: k141_53_41 or k141_79_85 or k141_95_45 or k141_95_46 or k141_95_47 or (k141_95_46 and k141_95_47)
   Rhea 29035, 29036; MetaNetX MNXR100299

61. Glycine betaine transport via ABC system
   ATP [cytosol] + Glycine betaine [extracellular space] + H2O [cytosol] => ADP [cytosol] + Glycine betaine [cytosol] + H+ [cytosol] + Phosphate [cytosol]
   Genes: k141_27_23 or k141_27_51 or k141_83_172 or k141_83_218 or (k141_27_23 and k141_74_11) or (k141_83_218 and k141_83_219)
   Rhea 32783, 32784; MetaNetX MNXR100314

62. Sn-Glycerol 3-phosphate transport via ABC system, EC 3.6.3.20
   ATP [cytosol] + Glycerol 3-phosphate [extracellular space] + H2O [cytosol] => ADP [cytosol] + Glycerol 3-phosphate [cytosol] + H+ [cytosol] + Phosphate [cytosol]
   Genes: (k141_56_57 and k141_89_4) or (k141_65_4 and k141_79_26 and k141_89_4)
   Rhea 21668, 21669; MetaNetX MNXR100320

63. Glycine transport via ABC system
   ATP [cytosol] + Glycine [periplasm] + H2O [cytosol] => ADP [cytosol] + Glycine [cytosol] + H+ [cytosol] + Phosphate [cytosol]
   Genes: (k141_79_113 and k141_95_43 and k141_95_45) or (k141_79_54 and k141_85_52 and k141_85_53 and k141_85_54 and k141_85_55)
   MetaNetX MNXR100367

64. Glutathione transport
   ATP [cytosol] + Reduced glutathione [extracellular space] + H2O [cytosol] => ADP [cytosol] + Reduced glutathione [cytosol] + H+ [cytosol] + Phosphate [cytosol]
   Genes: k141_83_121 or (k141_79_112 and k141_95_46) or (k141_83_121 and k141_83_152) or (k141_83_121 and k141_83_153) or (k141_83_121 and k141_83_152 and k141_83_153)

65. H2s transport (diffusion)
   Hydrogen sulfide [cytosol] <=> Hydrogen sulfide [extracellular space]
   Genes: none (spontaneous)
   MetaNetX MNXR100494

66. L-histidine transport via ABC system, EC 3.6.3.21
   ATP [cytosol] + H2O [cytosol] + L-Histidine [extracellular space] => ADP [cytosol] + H+ [cytosol] + L-Histidine [cytosol] + Phosphate [cytosol]
   Genes: k141_53_41 or k141_79_85 or k141_95_42 or k141_95_46 or k141_95_47
   Rhea 29891, 29892; MetaNetX MNXR100644

67. L histidine reversible transport via proton symport
   H+ [extracellular space] + L-Histidine [extracellular space] => H+ [cytosol] + L-Histidine [cytosol]
   Genes: k141_74_79
   Rhea 37047, 37048; MetaNetX MNXR100645

68. Hydroxymethl pyrimidine phosphate ABC transport
   4-Amino-5-hydroxymethyl-2-methylpyrimidine [extracellular space] + ATP [cytosol] + H2O [cytosol] => 4-Amino-5-hydroxymethyl-2-methylpyrimidine [cytosol] + ADP [cytosol] + H+ [cytosol] + Phosphate [cytosol]
   Genes: k141_27_66

69. Hydroquinone transport inout via proton symport
   H+ [extracellular space] + Hydroquinone [extracellular space] <=> H+ [cytosol] + Hydroquinone [cytosol]
   MetaNetX MNXR100703

70. L-isoleucine transport via ABC system
   ATP [cytosol] + H2O [cytosol] + L-Isoleucine [extracellular space] => ADP [cytosol] + H+ [cytosol] + L-Isoleucine [cytosol] + Phosphate [cytosol]
   Genes: k141_53_41 or k141_79_85 or k141_95_46 or k141_95_47 or (k141_79_54 and k141_79_55 and k141_79_56 and k141_79_57 and k141_79_58)
   Rhea 29819, 29820; MetaNetX MNXR100821

71. L isoleucine reversible transport via proton symport
   H+ [extracellular space] + L-Isoleucine [extracellular space] => H+ [cytosol] + L-Isoleucine [cytosol]
   Genes: k141_86_16 and k141_86_17
   MetaNetX MNXR100822

72. Myo-Inositol transport (transport mechanism unknown - evidence from biolog data)
   Myo-Inositol [extracellular space] <=> Myo-Inositol [cytosol]

73. Inositol transport in via ABC transport
   ATP [cytosol] + H2O [cytosol] + Myo-Inositol [extracellular space] => ADP [cytosol] + H+ [cytosol] + Myo-Inositol [cytosol] + Phosphate [cytosol]
   Genes: k141_65_4 and k141_79_37
   MetaNetX MNXR100846

74. Inositol transport in via proton symport
   H+ [extracellular space] + Myo-Inositol [extracellular space] => H+ [cytosol] + Myo-Inositol [cytosol]
   Genes: k141_56_17 or k141_83_142
   MetaNetX MNXR100841

75. Lactose transport via ABC system (import)
   ATP [cytosol] + H2O [cytosol] + Lactose [extracellular space] => ADP [cytosol] + H+ [cytosol] + Lactose [cytosol] + Phosphate [cytosol]
   Genes: k141_65_18 or (k141_79_37 and k141_89_4)
   MetaNetX MNXR101024

76. Cysteate transport via ABC system
   L-Cysteate [extracellular space] + ATP [cytosol] + H2O [cytosol] => L-Cysteate [cytosol] + ADP [cytosol] + H+ [cytosol] + Phosphate [cytosol]
   Genes: k141_79_15
   MetaNetX MNXR101033

77. L-leucine transport via ABC system
   ATP [cytosol] + H2O [cytosol] + L-Leucine [extracellular space] => ADP [cytosol] + H+ [cytosol] + L-Leucine [cytosol] + Phosphate [cytosol]
   Genes: k141_53_41 or k141_79_85 or k141_95_46 or k141_95_47 or (k141_79_54 and k141_79_55 and k141_79_56 and k141_79_57 and k141_79_58)
   Rhea 29807, 29808; MetaNetX MNXR101054

78. L leucine reversible transport via proton symport
   H+ [extracellular space] + L-Leucine [extracellular space] => H+ [cytosol] + L-Leucine [cytosol]
   Genes: k141_79_103 or (k141_86_16 and k141_86_17)
   MetaNetX MNXR101055

79. Lipoate transport via proton symport
   H+ [extracellular space] + Lipoate [extracellular space] => H+ [cytosol] + Lipoate [cytosol]
   Genes: k141_59_25

80. Laminoribiose transport via ABC-transporter
   ATP [cytosol] + H2O [cytosol] + Laminaribiose [extracellular space] => ADP [cytosol] + H+ [cytosol] + Laminaribiose [cytosol] + Phosphate [cytosol]
   Genes: k141_56_49 and k141_56_50
   MetaNetX MNXR101099

81. MALTHPabc
   ATP [cytosol] + H2O [cytosol] + Maltoheptaose [extracellular space] => ADP [cytosol] + H+ [cytosol] + Maltoheptaose [cytosol] + Phosphate [cytosol]
   Genes: k141_51_15 and k141_65_4
   MetaNetX MNXR101352

82. Maltohexaose transport via ABC system
   ATP [cytosol] + H2O [cytosol] + Maltohexaose [extracellular space] => ADP [cytosol] + H+ [cytosol] + Maltohexaose [cytosol] + Phosphate [cytosol]
   Genes: k141_56_49 and k141_56_50 and k141_65_4
   MetaNetX MNXR101353

83. Maltotriose transport via ABC system, EC 3.6.3
   ATP [cytosol] + H2O [cytosol] + Maltotriose [extracellular space] => ADP [cytosol] + H+ [cytosol] + Maltotriose [cytosol] + Phosphate [cytosol]
   Genes: k141_56_49 or (k141_56_49 and k141_56_50) or (k141_56_49 and k141_56_50 and k141_65_4)
   MetaNetX MNXR101358

84. Maltose transport via ABC system, EC 3.6.3.19
   ATP [cytosol] + H2O [cytosol] + Maltose [extracellular space] => ADP [cytosol] + H+ [cytosol] + Maltose [cytosol] + Phosphate [cytosol]
   Genes: k141_56_49 or k141_65_18 or k141_65_4 or (k141_24_13 and k141_51_15) or (k141_51_15 and k141_65_4) or (k141_56_49 and k141_56_50) or (k141_56_49 and k141_56_50 and k141_56_51) or (k141_65_4 and k141_79_36 and k141_79_38 and k141_89_3)
   Rhea 22132, 22133; MetaNetX MNXR101362

85. Maltose transport via PEP:Pyr PTS
   Maltose [extracellular space] + Phosphoenolpyruvate [cytosol] => Maltose 6'-phosphate [cytosol] + Pyruvate [cytosol]
   Genes: k141_32_110 or k141_89_16 or (k141_32_110 and k141_89_16)
   MetaNetX MNXR101363

Subsystem: Transport